reactive oxygen species degradation in an organism or community that the file does not name
Subsystem of bin_002 (David-Lee86/min-com-choc), a genome-scale metabolic model of an organism or community that the file does not name. It holds 4 reactions and 4 genes.

- 2 glutathione + hydrogen peroxide -> glutathione disulfide + 2 H2O in the cytosol. Glutathione:hydrogen-peroxide oxidoreductase, encoded by bin_002_contig13_276831_277313_-.
- 2 superoxide + 2 H+ -> hydrogen peroxide + dioxygen in the cytosol. Superoxide:superoxide oxidoreductase, no gene assigned.
- hydrogen peroxide + Fe2+ -> hydroxyl radical + OH- + Fe3+ in the cytosol. Fenton reaction, no gene assigned.
- 2 hydrogen peroxide -> 2 H2O + dioxygen in the cytosol. hydrogen-peroxide:hydrogen-peroxide oxidoreductase, encoded by (bin_002_contig14_216980_217309_+) or (bin_002_contig14_216507_216905_+) or (bin_002_contig14_217438_217959_+).